Arginine and proline metabolism in Mycobacterium tuberculosis CDC1551
Subsystem of Path2Models BMID000000141283, a genome-scale metabolic model of Mycobacterium tuberculosis CDC1551. It holds 41 reactions and 39 genes.
The model assigns no subsystems; reactions are grouped by the KEGG pathway of their KEGG reaction, so a group may be only a fragment of its pathway. Arrows are two-way because the pipeline did not curate directions.

1. Urea amidohydrolase, EC 3.5.1.5
   2 H(+) + urea + H2O <=> CO(2) + 2 NH4(+)  (intracellular)
   Genes: MT1896 or MT1897 or MT1898

2. L-arginine carboxy-lyase (agmatine-forming), EC 4.1.1.19
   H(+) + L-argininium(1+) <=> CO(2) + agmatinium(2+)  (intracellular)
   Genes: MT2607

3. L-glutamate:NAD+ oxidoreductase (deaminating), EC 1.4.1.2, 1.4.1.3, 1.4.1.4
   H2O + NAD(+) + L-glutamate <=> H(+) + NADH(2-) + NH4(+) + 2-oxoglutarate  (intracellular)
   Genes: MT2551 or MT3973 or MT3974

4. N2-Acetyl-L-ornithine:2-oxoglutarate aminotransferase, EC 2.6.1.11
   2-oxoglutarate + N(2)-acetyl-L-ornithine zwitterion <=> 2-acetamido-5-oxopentanoate + L-glutamate  (intracellular)
   Genes: MT1693

5. N-acetyl-L-glutamate-5-semialdehyde:NADP+ 5-oxidoreductase (phosphrylating), EC 1.2.1.38
   H(+) + N-acetyl-L-gamma-glutamyl phosphate(3-) + NADPH <=> 2-acetamido-5-oxopentanoate + NADP(+) + phosphate  (intracellular)
   Genes: MT1690

6. (S)-1-pyrroline-5-carboxylate:NADP+ oxidoreductase, EC 1.5.1.12
   2 H2O + (S)-1-pyrroline-5-carboxylate + NADP(+) <=> H(+) + NADPH + L-glutamate  (intracellular)
   Genes: MT1224

7. L-Glutamate:ammonia ligase (ADP-forming), EC 6.3.1.2
   H(+) + L-glutamine zwitterion + ADP + phosphate <=> NH4(+) + ATP + L-glutamate  (intracellular)
   Genes: MT1927 or MT2278 or MT2280 or MT2928

8. (S)-1-pyrroline-5-carboxylate:NAD+ oxidoreductase, EC 1.5.1.-, 1.5.1.12
   2 H2O + (S)-1-pyrroline-5-carboxylate + NAD(+) <=> H(+) + NADH(2-) + L-glutamate  (intracellular)
   Genes: MT1224

9. acetyl-CoA:L-glutamate N-acetyltransferase, EC 2.1.4.1, 2.3.1.1
   H(+) + CoA + N-acetyl-L-glutamate(2-) <=> acetyl-CoA(4-) + L-glutamate  (intracellular)
   Genes: MT1691 or MT2818

10. N2-Acetyl-L-ornithine:L-glutamate N-acetyltransferase, EC 2.3.1.35
   L-ornithinium(1+) + N-acetyl-L-glutamate(2-) <=> N(2)-acetyl-L-ornithine zwitterion + L-glutamate  (intracellular)
   Genes: MT1691

11. N2-Acetyl-L-ornithine amidohydrolase, EC 3.5.1.14, 3.5.1.16
   H2O + N(2)-acetyl-L-ornithine zwitterion <=> L-ornithinium(1+) + acetate  (intracellular)
   Genes: MT1691

12. Carbamoyl-phosphate:L-ornithine carbamoyltransferase, EC 2.1.3.3
   H(+) + L-citrulline zwitterion + phosphate <=> L-ornithinium(1+) + carbamoyl phosphate(2-)  (intracellular)
   Genes: MT1694

13. L-Glutamate 5-semialdehyde:NAD+ oxidoreductase, EC 1.5.1.12
   H2O + L-glutamic 5-semialdehyde zwitterion + NAD(+) <=> 2 H(+) + NADH(2-) + L-glutamate  (intracellular)
   Genes: MT1224

14. ATP:L-glutamate 5-phosphotransferase, EC 2.7.2.11
   ATP + L-glutamate <=> L-gamma-glutamyl phosphate(2-) + ADP  (intracellular)
   Genes: MT2515

15. L-glutamate-5-semialdehyde:NADP+ 5-oxidoreductase (phosphorylating), EC 1.2.1.41
   H(+) + L-gamma-glutamyl phosphate(2-) + NADPH <=> L-glutamic 5-semialdehyde zwitterion + NADP(+) + phosphate  (intracellular)
   Genes: MT2500

16. L-Proline:NADP+ 5-oxidoreductase, EC 1.5.1.2
   2 H(+) + (S)-1-pyrroline-5-carboxylate + NADPH <=> L-proline + NADP(+)  (intracellular)
   Genes: MT0520 or MT1225

17. trans-4-Hydroxy-L-proline:NADP+ 5-oxidoreductase, EC 1.5.1.12, 1.5.1.2
   H(+) + H(+) + NADPH + 1-pyrroline-3-hydroxy-5-carboxylate <=> NADP(+) + trans-4-hydroxy-L-proline zwitterion  (intracellular)
   Genes: MT0520

18. trans-4-Hydroxy-L-proline:NAD+ 5-oxidoreductase, EC 1.5.1.12, 1.5.1.2
   H(+) + H(+) + NADH(2-) + 1-pyrroline-3-hydroxy-5-carboxylate <=> NAD(+) + trans-4-hydroxy-L-proline zwitterion  (intracellular)
   Genes: MT0520

19. trans-4-Hydroxy-L-proline:(acceptor) oxidoreductase, EC 1.5.-.-, 1.5.1.12, 1.5.99.8
   H(+) + FADH2 + 1-pyrroline-3-hydroxy-5-carboxylate <=> trans-4-hydroxy-L-proline zwitterion + FAD  (intracellular)
   Genes: MT0520

20. L-Proline:NAD+ 5-oxidoreductase, EC 1.5.1.2, 1.5.99.8
   H(+) + H(+) + NADH(2-) + (S)-1-pyrroline-5-carboxylate <=> L-proline + NAD(+)  (intracellular)
   Genes: MT0520 or MT1225

21. L-1-Pyrroline-3-hydroxy-5-carboxylate:NAD+ oxidoreductase, EC 1.5.1.-, 1.5.1.12
   2 H2O + NAD(+) + 1-pyrroline-3-hydroxy-5-carboxylate <=> H(+) + NADH(2-) + 4-hydroxy-L-glutamate(1-)  (intracellular)
   Genes: MT1224

22. L-1-Pyrroline-3-hydroxy-5-carboxylate:NADP+ oxidoreductase, EC 1.5.1.12
   2 H2O + NADP(+) + 1-pyrroline-3-hydroxy-5-carboxylate <=> H(+) + 4-hydroxy-L-glutamate(1-) + NADPH  (intracellular)
   Genes: MT1224

23. L-erythro-4-Hydroxyglutamate:NAD+ oxidoreductase, EC 1.5.1.12, 1.5.99.8
   H2O + L-4-hydroxyglutamate semialdehyde + NAD(+) <=> 2 H(+) + NADH(2-) + 4-hydroxy-L-glutamate(1-)  (intracellular)
   Genes: MT1224 or MT1225

24. 4-aminobutanal:NAD+ 1-oxidoreductase, EC 1.2.1.-, 1.2.1.19, 1.2.1.3
   H2O + 4-ammoniobutanal + NAD(+) <=> 2 H(+) + NADH(2-) + 4-aminobutanoate  (intracellular)
   Genes: MT0155 or MT0233 or MT0474 or MT0792 or MT3392

25. 4-Aminobutyraldehyde:NAD+ oxidoreductase, EC 1.2.1.3
   H2O + 4-ammoniobutanal + NADP(+) <=> 2 H(+) + 4-aminobutanoate + NADPH  (intracellular)
   Genes: MT0155 or MT0233 or MT0474 or MT0792 or MT3392

26. N4-Acetylaminobutanal:NAD+ oxidoreductase, EC 1.2.1.3
   2 H(+) + NADH(2-) + 4-acetamidobutanoate <=> 4-acetamidobutanal + H2O + NAD(+)  (intracellular)
   Genes: MT0155 or MT0233 or MT0474 or MT0792 or MT3392

27. N-Acetylputrescine:oxygen oxidoreductase(deaminating)(flavin-containing), EC 1.4.3.4
   H(+) + NH4(+) + 4-acetamidobutanal + hydrogen peroxide <=> H(+) + N-acetylputrescinium + H2O + dioxygen  (intracellular)
   Genes: MT3259

28. D-Proline:oxygen oxidoreductase, EC 1.4.3.3
   H(+) + hydrogen peroxide + 1-pyrroline-2-carboxylate <=> dioxygen + D-proline zwitterion  (intracellular)
   Genes: MT1956

29. cis-4-Hydroxy-D-proline:oxygen oxidoreductase (deaminating), EC 1.4.3.3
   H(+) + 4-hydroxy-1-pyrroline-2-carboxylate + hydrogen peroxide <=> cis-4-hydroxy-D-proline zwitterion + dioxygen  (intracellular)
   Genes: MT1956

30. L-Arginine,NADPH:oxygen oxidoreductase (nitric-oxide-forming), EC 1.14.13.165, 1.14.13.39
   4 H2O + 2 L-citrulline zwitterion + 2 nitric oxide + 3 NADP(+) <=> H(+) + 4 dioxygen + 3 NADPH + 2 L-argininium(1+)  (intracellular)
   Genes: MT1030

31. 2-(Nomega-L-arginino)succinate arginine-lyase (fumarate-forming), EC 4.3.2.1
   L-argininium(1+) + fumarate(2-) <=> (N(omega)-L-arginino)succinate(1-)  (intracellular)
   Genes: MT1697

32. L-Citrulline:L-aspartate ligase (AMP-forming), EC 6.3.4.5
   H(+) + diphosphate(3-) + AMP + (N(omega)-L-arginino)succinate(1-) <=> L-citrulline zwitterion + ATP + L-aspartate(1-)  (intracellular)
   Genes: MT1696

33. L-Arginine iminohydrolase, EC 3.5.3.15, 3.5.3.6
   H2O + L-argininium(1+) <=> NH4(+) + L-citrulline zwitterion  (intracellular)
   Genes: MT1030

34. 4-Guanidinobutanamide amidohydrolase, EC 3.5.1.4
   H2O + 4-guanidiniumylbutanamide(1+) <=> 4-guanidinobutanoic acid zwitterion + NH4(+)  (intracellular)
   Genes: MT1301 or MT2432 or MT2956 or MT3264 or MT3485

35. L-Glutamine amidohydrolase, EC 1.4.1.13, 1.4.7.1, 3.5.1.2, 3.5.1.38, 4.3.3.6, 6.3.5.4, 6.3.5.5
   H2O + L-glutamine zwitterion <=> NH4(+) + L-glutamate  (intracellular)
   Genes: MT1927 or MT2278 or MT2280 or MT2928

36. L-Glutamate:NADP+ oxidoreductase (deaminating), EC 1.4.1.13, 1.4.1.2, 1.4.1.3, 1.4.1.4
   H2O + NADP(+) + L-glutamate <=> H(+) + NH4(+) + 2-oxoglutarate + NADPH  (intracellular)
   Genes: MT2551 or MT3973 or MT3974

37. L-proline:(acceptor) oxidoreductase, EC 1.5.99.8
   H(+) + AH2 + (S)-1-pyrroline-5-carboxylate <=> L-proline + an oxidized electron acceptor  (intracellular)
   Genes: MT1225 or MT0520

38. R00135, EC 3.4.11.5
   H2O + a peptide <=> L-proline + a peptide  (intracellular)
   Genes: MT0862

39. ATP:N-acetyl-L-glutamate 5-phosphotransferase, EC 2.7.2.8
   ATP + N-acetyl-L-glutamate(2-) <=> N-acetyl-L-gamma-glutamyl phosphate(3-) + ADP  (intracellular)
   Genes: MT1692

40. S-adenosylmethioninamine:spermidine 3-aminopropyltransferase, EC 2.5.1.16, 2.5.1.22
   H(+) + 5'-S-methyl-5'-thioadenosine + spermine(4+) <=> spermidine(3+) + S-adenosylmethioninaminium  (intracellular)
   Genes: MT2675

41. S-adenosylmethioninamine:putrescine 3-aminopropyltransferase, EC 2.5.1.16
   H(+) + spermidine(3+) + 5'-S-methyl-5'-thioadenosine <=> putrescine + S-adenosylmethioninaminium  (intracellular)
   Genes: MT2675

Genes: MT1896, MT1897, MT1898, MT1696, MT1697, MT2551, MT3973, MT3974, MT1927, MT2278, MT2280, MT2928, MT1224, MT2675, MT1694, MT1691, MT2818, MT1692, MT1690, MT1693, MT0520, MT1225, MT0862, MT1956, MT1301, MT2432, MT2956, MT3264, MT3485, MT2607, MT2515, MT2500, MT0155, MT0233, MT0474, MT0792, MT3392, MT3259, MT1030